One subsystem of AGORA 1.03 Raoultella planticola ATCC 33531, a genome-scale metabolic model of Raoultella planticola ATCC 33531: 78 reactions and 56 genes.

1. 2,3-Cyclic UMP 3-nucleotidohydrolase
   2,3-cyclic UMP(1-) + Water → 3-UMP(2-) + proton  (cytosol)
   Genes: g.242501.CDS.420

2. 2,3-Cyclic CMP 3-nucleotidohydrolase
   2,3-Cyclic CMP + Water → 3-cmp + proton  (cytosol)
   Genes: g.242501.CDS.420

3. 2,3-Cyclic AMP 3-nucleotidohydrolase
   2,3-Cyclic AMP + Water → 3-AMP(2-) + proton  (cytosol)
   Genes: g.242501.CDS.420

4. 2,3-Cyclic GMP 3-nucleotidohydrolase
   2,3-Cyclic GMP + Water → 3-GMP + proton  (cytosol)
   Genes: g.242501.CDS.420

5. deoxycytidine kinase
   ATP + Deoxycytidine ⇌ ADP + dCMP + proton  (cytosol)

6. Cytidylate Kinase (dCMP), EC 2.7.4.13, 2.7.4.14, 2.7.4.25
   ATP + dCMP ⇌ ADP + dCDP  (cytosol)
   Genes: g.242501.CDS.4538

7. Nucleoside-Diphosphate Kinase (ATP:dCDP), EC 2.7.4.6
   ATP + dCDP ⇌ ADP + dCTP  (cytosol)
   Genes: g.242501.CDS.2204

8. dCTP deaminase, EC 3.5.4.13
   dCTP + Water + proton → dUTP + Ammonium  (cytosol)
   Genes: g.242501.CDS.2369

9. Nucleoside-Diphosphate Kinase (ATP:dUDP), EC 2.7.4.6
   ATP + dUDP ⇌ ADP + dUTP  (cytosol)
   Genes: g.242501.CDS.2204

10. Adenylate Kinase, EC 2.7.4.3
   AMP + ATP ⇌ 2 ADP  (cytosol)
   Genes: g.242501.CDS.4973

11. Adenylate Cyclase, EC 4.6.1.1
   ATP → 3,5-cyclic AMP(1-) + Diphosphate  (cytosol)
   Genes: (g.242501.CDS.1741 or g.242501.CDS.785) or (g.242501.CDS.1741 or g.242501.CDS.785)

12. 3, 5-Cyclic-Nucleotide Phosphodiesterase, EC 3.1.4.17, 3.1.4.53
   3,5-cyclic AMP(1-) + Water → AMP + proton  (cytosol)
   Genes: g.242501.CDS.555 or g.242501.CDS.1099

13. ADPribose Diphosphatase, EC 3.6.1.13
   ADPribose + Water → AMP + 2 proton + alpha-D-Ribose 5-phosphate  (cytosol)
   Genes: g.242501.CDS.1846 or g.242501.CDS.1369

14. Adenosine Monophosphate Deaminase, EC 3.5.4.17, 3.5.4.6
   AMP + Water + proton → IMP + Ammonium  (cytosol)
   Genes: g.242501.CDS.2436 or g.242501.CDS.2565

15. Adenylosuccinate Synthase, EC 6.3.4.4
   L-aspartate(1-) + GTP + IMP → N6-(1,2-Dicarboxyethyl)-AMP + GDP + 2 proton + hydrogenphosphate  (cytosol)
   Genes: g.242501.CDS.18

16. IMP Dehydrogenase, EC 1.1.1.205
   Water + IMP + Nicotinamide adenine dinucleotide → proton + Nicotinamide adenine dinucleotide - reduced + Xanthosine 5-phosphate  (cytosol)
   Genes: g.242501.CDS.2313

17. GMP Synthase, EC 6.3.5.2
   ATP + L-glutamine + Water + Xanthosine 5-phosphate → AMP + L-glutamate(1-) + GMP + 2 proton + Diphosphate  (cytosol)
   Genes: g.242501.CDS.3344 or g.242501.CDS.2290

18. Guanylate Kinase (GMP:ATP), EC 2.7.4.8
   ATP + GMP ⇌ ADP + GDP  (cytosol)
   Genes: (g.242501.CDS.979 or g.242501.CDS.515) or (g.242501.CDS.979 or g.242501.CDS.515)

19. guanylate kinase (GMPdATP), EC 2.7.4.8
   dATP + GMP ⇌ dADP + GDP  (cytosol)
   Genes: g.242501.CDS.515 or g.242501.CDS.979

20. Nucleoside-Diphosphate Kinase (ATP:dADP), EC 2.7.4.6
   ATP + dADP ⇌ ADP + dATP  (cytosol)
   Genes: g.242501.CDS.2204

21. ATP:AMP Phosphotransferase Ec:2.7.4.11
   ATP + dAMP(2-) ⇌ ADP + dADP  (cytosol)
   Genes: g.242501.CDS.4973

22. GMP Reductase, EC 1.7.1.7
   GMP + 2 proton + Nicotinamide adenine dinucleotide phosphate - reduced → IMP + Nicotinamide adenine dinucleotide phosphate + Ammonium  (cytosol)
   Genes: g.242501.CDS.645

23. 5-Nucleotidase (GMP), EC 3.1.3.5
   GMP + Water → Guanosine + hydrogenphosphate  (cytosol)
   Genes: g.242501.CDS.5207

24. Guanosine ribohydrolase, EC 3.2.2.1, 3.2.2.8
   Guanosine + Water → Guanine + D-ribose  (cytosol)
   Genes: g.242501.CDS.167 or g.242501.CDS.3174 or g.242501.CDS.5112

25. guanosine kinase, EC 2.7.1.73
   ATP + Guanosine → ADP + GMP + proton  (cytosol)
   Genes: g.242501.CDS.4930

26. Guanosine Aminohydrolase, EC 3.5.4.15
   Guanosine + Water + proton ⇌ Ammonium + xanthosine  (cytosol)
   Genes: g.242501.CDS.2600

27. Purine-Nucleoside Phosphorylase (Xanthosine), EC 2.4.2.-, 2.4.2.1
   hydrogenphosphate + xanthosine ⇌ alpha-D-Ribose 1-phosphate + Xanthine  (cytosol)
   Genes: g.242501.CDS.4262 or g.242501.CDS.280

28. Purine-Nucleoside Phosphorylase (Adenosine), EC 2.4.2.1
   Adenosine + hydrogenphosphate ⇌ Adenine + alpha-D-Ribose 1-phosphate  (cytosol)
   Genes: g.242501.CDS.4262 or g.242501.CDS.280

29. adenine deaminase, EC 3.5.4.2
   Adenine + Water + proton → Hypoxanthine + Ammonium  (cytosol)
   Genes: g.242501.CDS.2478

30. hypoxanthine dehydrogenase, EC 1.17.1.4
   Water + Hypoxanthine + Nicotinamide adenine dinucleotide → proton + Nicotinamide adenine dinucleotide - reduced + Xanthine  (cytosol)
   Genes: g.242501.CDS.3892 or g.242501.CDS.3589

31. Xanthosine hydrolase, EC 3.2.2.1
   Water + xanthosine → D-ribose + Xanthine  (cytosol)
   Genes: g.242501.CDS.3174 or g.242501.CDS.5112 or g.242501.CDS.167

32. 5-Nucleotidase (XMP), EC 3.1.3.5
   Water + Xanthosine 5-phosphate → hydrogenphosphate + xanthosine  (cytosol)
   Genes: g.242501.CDS.5207

33. AMP nucleosidase, EC 3.2.2.4
   AMP + Water → Adenine + alpha-D-Ribose 5-phosphate  (cytosol)
   Genes: g.242501.CDS.2695

34. Ap4A hydrolase, EC 3.6.1.41
   P(1),P(4)-bis(5-adenosyl) tetraphosphate(4-) + Water → 2 ADP + 2 proton  (cytosol)
   Genes: g.242501.CDS.113

35. 3, 5-Bisphosphate Nucleotidase, EC 3.1.3.7, 3.1.3.97
   Water + adenosine 3,5-bismonophosphate(4-) → AMP + hydrogenphosphate  (cytosol)
   Genes: g.242501.CDS.305

36. ATPcytidine 5-Phosphotransferase, EC 2.7.1.213, 2.7.1.48
   ATP + Cytidine → ADP + CMP + proton  (cytosol)
   Genes: g.242501.CDS.2269 or g.242501.CDS.1050

37. cytidine kinase (GTP), EC 2.7.1.213, 2.7.1.48
   Cytidine + GTP → CMP + GDP + proton  (cytosol)
   Genes: g.242501.CDS.2269 or g.242501.CDS.1050

38. Cytidylate Kinase (CMP), EC 2.7.4.14, 2.7.4.25
   ATP + CMP ⇌ ADP + CDP  (cytosol)
   Genes: g.242501.CDS.4538

39. Nucleoside-Diphosphate Kinase (ATP:CDP), EC 2.7.4.6
   ATP + CDP ⇌ ADP + CTP  (cytosol)
   Genes: g.242501.CDS.2204

40. dCTP deaminase, EC 3.5.4.13
   CTP + Water + proton → Ammonium + UTP  (cytosol)
   Genes: g.242501.CDS.2369

41. CTP Synthase (NH3), EC 6.3.4.2
   ATP + Ammonium + UTP → ADP + CTP + 2 proton + hydrogenphosphate  (cytosol)
   Genes: (g.242501.CDS.4392 or g.242501.CDS.1810) or g.242501.CDS.1394

42. ribonucleoside-triphosphate reductase (CTP), EC 1.17.4.2
   CTP + Reduced thioredoxin → dCTP + Water + Oxidized thioredoxin  (cytosol)
   Genes: g.242501.CDS.800

43. UTPcytidine 5-phosphotransferase
   Cytidine + UTP → CMP + proton + UDP  (cytosol)
   Genes: g.242501.CDS.2269 or g.242501.CDS.1050

44. Nucleoside-Diphosphate Kinase (ATP:UDP), EC 2.7.4.6
   ATP + UDP ⇌ ADP + UTP  (cytosol)
   Genes: g.242501.CDS.2204

45. ribonucleoside-triphosphate reductase (UTP), EC 1.17.4.2
   Reduced thioredoxin + UTP → dUTP + Water + Oxidized thioredoxin  (cytosol)
   Genes: g.242501.CDS.800

46. Ribonucleoside-Diphosphate Reductase (CDP), EC 1.17.4.1
   CDP + Reduced thioredoxin → dCDP + Water + Oxidized thioredoxin  (cytosol)
   Genes: g.242501.CDS.1955 or (g.242501.CDS.2669 and g.242501.CDS.2414 and g.242501.CDS.2055) or g.242501.CDS.2857

47. Deoxyuridine Kinase (ATP:Deoxyuridine), EC 2.7.1.145, 2.7.1.21
   ATP + Deoxyuridine → ADP + dUMP + proton  (cytosol)
   Genes: g.242501.CDS.3925

48. Thymidylate Synthase, EC 2.1.1.45
   dUMP + 5,10-Methylenetetrahydrofolate → 7,8-Dihydrofolate + dTMP  (cytosol)
   Genes: g.242501.CDS.1129

49. DTMP Kinase, EC 2.7.4.12, 2.7.4.13, 2.7.4.9
   ATP + dTMP → ADP + dTDP  (cytosol)
   Genes: g.242501.CDS.4119

50. Nucleoside-Diphosphate Kinase (ATP:dTDP), EC 2.7.4.6
   ATP + dTDP ⇌ ADP + dTTP  (cytosol)
   Genes: g.242501.CDS.2204

51. ATP:dUMP Phosphotransferase
   ATP + dUMP ⇌ ADP + dUDP  (cytosol)
   Genes: g.242501.CDS.515 or g.242501.CDS.979

52. Deoxyuridine Phosphorylase, EC 2.4.2.1, 2.4.2.2, 2.4.2.3
   Deoxyuridine + hydrogenphosphate ⇌ 2-Deoxy-D-ribose 1-phosphate + uracil  (cytosol)
   Genes: g.242501.CDS.4262 or g.242501.CDS.280

53. guanosine-5-triphosphate,3-diphosphate diphosphatase, EC 3.6.1.11, 3.6.1.40
   Guanosine 3-diphosphate 5-triphosphate + Water → proton + hydrogenphosphate + Guanosine 3,5-bis(diphosphate)  (cytosol)
   Genes: g.242501.CDS.651

54. guanosine-3,5-bis(diphosphate) 3-diphosphatase, EC 3.1.7.2
   Water + Guanosine 3,5-bis(diphosphate) → GDP + Diphosphate  (cytosol)
   Genes: g.242501.CDS.1352

55. Inosine hydrolase, EC 3.2.2.1, 3.2.2.2, 3.2.2.8
   Water + Inosine → Hypoxanthine + D-ribose  (cytosol)
   Genes: g.242501.CDS.167 or g.242501.CDS.5112 or g.242501.CDS.3174

56. Nucleoside-Diphosphate Kinase (ATP:GDP), EC 2.7.4.6
   ATP + GDP ⇌ ADP + GTP  (cytosol)
   Genes: g.242501.CDS.2204

57. 5-Nucleotidase (dAMP), EC 3.1.3.5, 3.1.3.89
   dAMP(2-) + Water → 2-deoxyadenosine + hydrogenphosphate  (cytosol)
   Genes: g.242501.CDS.5207

58. Deoxyadenosine Deaminase, EC 3.5.4.4
   2-deoxyadenosine + Water + proton → Deoxyinosine + Ammonium  (cytosol)
   Genes: g.242501.CDS.3724

59. 5-Nucleotidase (AMP), EC 3.1.3.5
   AMP + Water → Adenosine + hydrogenphosphate  (cytosol)
   Genes: g.242501.CDS.5207

60. Adenosine Kinase, EC 2.7.1.20, 2.7.1.74
   Adenosine + ATP → ADP + AMP + proton  (cytosol)
   Genes: g.242501.CDS.760

61. 3, 5-Cyclic-Nucleotide Phosphodiesterase, EC 3.1.4.17, 3.1.4.35
   3,5-cyclic GMP(1-) + Water → GMP + proton  (cytosol)
   Genes: g.242501.CDS.1099 or g.242501.CDS.555

62. Ribonucleoside-Diphosphate Reductase (ADP), EC 1.17.4.1
   ADP + Reduced thioredoxin → dADP + Water + Oxidized thioredoxin  (cytosol)
   Genes: g.242501.CDS.1955 or (g.242501.CDS.2055 and g.242501.CDS.2669 and g.242501.CDS.2414) or g.242501.CDS.2857

63. Ribonucleoside-Diphosphate Reductase (GDP), EC 1.17.4.1
   GDP + Reduced thioredoxin → dGDP + Water + Oxidized thioredoxin  (cytosol)
   Genes: g.242501.CDS.1955 or (g.242501.CDS.2055 and g.242501.CDS.2669 and g.242501.CDS.2414) or g.242501.CDS.2857

64. Deoxyguanylate Kinase (dGMP:ATP), EC 2.7.4.12, 2.7.4.13, 2.7.4.8
   ATP + dGMP ⇌ ADP + dGDP  (cytosol)
   Genes: (g.242501.CDS.979 or g.242501.CDS.515) or (g.242501.CDS.515 or g.242501.CDS.979)

65. Nucleoside-Diphosphate Kinase (ATP:dGDP), EC 2.7.4.6
   ATP + dGDP ⇌ ADP + dGTP  (cytosol)
   Genes: g.242501.CDS.2204

66. Nucleoside triphosphate tripolyhydrolase, EC 3.1.5.1
   dGTP + Water → Deoxyguanosine + triphosphate(5-)  (cytosol)
   Genes: g.242501.CDS.639

67. ATP:Deoxyguanosine 5-Phosphotransferase
   ATP + Deoxyguanosine → ADP + dGMP + proton  (cytosol)

68. 5-Nucleotidase (dGMP), EC 3.1.3.5, 3.1.3.89
   dGMP + Water → Deoxyguanosine + hydrogenphosphate  (cytosol)
   Genes: g.242501.CDS.5207

69. adenylate kinase (Inorganic triphosphate), EC 2.7.4.3
   AMP + triphosphate(5-) ⇌ ADP + Diphosphate  (cytosol)
   Genes: g.242501.CDS.4973

70. Ribonucleoside-Diphosphate Reductase (UDP), EC 1.17.4.1
   Reduced thioredoxin + UDP → dUDP + Water + Oxidized thioredoxin  (cytosol)
   Genes: g.242501.CDS.1955 or (g.242501.CDS.2055 and g.242501.CDS.2669 and g.242501.CDS.2414) or g.242501.CDS.2857

71. ribonucleoside-triphosphate reductase (ATP), EC 1.17.4.2
   ATP + Reduced thioredoxin → dATP + Water + Oxidized thioredoxin  (cytosol)
   Genes: g.242501.CDS.800

72. ribonucleoside-triphosphate reductase (GTP), EC 1.17.4.2
   GTP + Reduced thioredoxin → dGTP + Water + Oxidized thioredoxin  (cytosol)
   Genes: g.242501.CDS.800

73. Sulfate Adenylyltransferase, EC 2.7.7.4
   ATP + proton + sulfate → 5-adenylyl sulfate(2-) + Diphosphate  (cytosol)
   Genes: g.242501.CDS.1351 or g.242501.CDS.1041

74. Adenylyl-Sulfate Kinase, EC 2.7.1.25
   5-adenylyl sulfate(2-) + ATP → ADP + proton + Phosphoadenosine phosphosulfate  (cytosol)
   Genes: g.242501.CDS.1645

75. Thymidine Kinase (ATP:Thymidine), EC 2.7.1.145, 2.7.1.21
   ATP + Thymidine → ADP + dTMP + proton  (cytosol)
   Genes: g.242501.CDS.3925

76. UMP Kinase, EC 2.7.4.14, 2.7.4.22, 2.7.4.4
   ATP + UMP ⇌ ADP + UDP  (cytosol)
   Genes: g.242501.CDS.4973 or (g.242501.CDS.979 or g.242501.CDS.515)

77. ITPcytidine 5-phosphotransferase
   Cytidine + ITP(3-) → CMP + proton + IDP(3-)  (cytosol)
   Genes: g.242501.CDS.4538 or g.242501.CDS.1050

78. Nucleoside-Diphosphate Kinase (ATP:IDP), EC 2.7.4.6
   ATP + IDP(3-) ⇌ ADP + ITP(3-)  (cytosol)
   Genes: g.242501.CDS.2204

Genes: g.242501.CDS.420, g.242501.CDS.2478, g.242501.CDS.4973, g.242501.CDS.1741, g.242501.CDS.785, g.242501.CDS.760, g.242501.CDS.1846, g.242501.CDS.1369, g.242501.CDS.1645, g.242501.CDS.18, g.242501.CDS.2436, g.242501.CDS.2565, g.242501.CDS.2695, g.242501.CDS.113, g.242501.CDS.305, g.242501.CDS.4392, g.242501.CDS.1810, g.242501.CDS.1394, g.242501.CDS.2269, g.242501.CDS.1050, g.242501.CDS.4538, g.242501.CDS.3724, g.242501.CDS.2369, g.242501.CDS.979, g.242501.CDS.515, g.242501.CDS.4119, g.242501.CDS.3925, g.242501.CDS.4262, g.242501.CDS.280, g.242501.CDS.645, g.242501.CDS.3344, g.242501.CDS.2290, g.242501.CDS.167, g.242501.CDS.3174, g.242501.CDS.5112, g.242501.CDS.4930, g.242501.CDS.651, g.242501.CDS.3892, g.242501.CDS.3589, g.242501.CDS.2313, g.242501.CDS.2204, g.242501.CDS.5207, g.242501.CDS.639, g.242501.CDS.555, g.242501.CDS.1099, g.242501.CDS.1352, g.242501.CDS.1955, g.242501.CDS.2055, g.242501.CDS.2669, g.242501.CDS.2414, g.242501.CDS.2857, g.242501.CDS.800, g.242501.CDS.1351, g.242501.CDS.1041, g.242501.CDS.1129, g.242501.CDS.2600

Subsystem: Nucleotide interconversion